A KEGG organism pathway
Organism: Bacillus cereus FRI-35 (Prokaryotes > Bacteria > Bacilli > Bacillus) (part 2 of 2)
Derived from the reference map by orthology, which does not show that the pathway is active here.

Reaction sequence 13
1. Tetrahydrofolate => 5,10-Methylenetetrahydrofolate. 5,10-Methylenetetrahydrofolate + Glycine + H2O <=> Tetrahydrofolate + L-Serine (R00945, EC 2.1.2.1). Catalysed by glycine hydroxymethyltransferase: glyA (BCK_08780).
2. 5,10-Methylenetetrahydrofolate <=> 5,10-Methenyltetrahydrofolate. 5,10-Methylenetetrahydrofolate + NADP+ <=> 5,10-Methenyltetrahydrofolate + NADPH (R01220, EC 1.5.1.5). Catalysed by methylenetetrahydrofolate dehydrogenase (NADP+) / methenyltetrahydrofolate cyclohydrolase: BCK_14280.
3. 5,10-Methenyltetrahydrofolate <=> 10-Formyltetrahydrofolate. 5,10-Methenyltetrahydrofolate + H2O <=> 10-Formyltetrahydrofolate + H+ (R01655, EC 3.5.4.9). Catalysed by methylenetetrahydrofolate dehydrogenase (NADP+) / methenyltetrahydrofolate cyclohydrolase: BCK_14280.
4. 10-Formyltetrahydrofolate => Tetrahydrofolate. Tetrahydrofolate + Formate + ATP <=> ADP + Orthophosphate + 10-Formyltetrahydrofolate (R00943, EC 6.3.4.3). Catalysed by formate--tetrahydrofolate ligase: BCK_24075.

Reaction sequence 14
1. Octanoyl-[acp] => [Glycine cleavage system H]-N6-octanoyl-L-lysine. Octanoyl-[acp] + Glycine cleavage system H <=> [Glycine cleavage system H]-N6-octanoyl-L-lysine + Acyl-carrier protein (R12428, EC 2.3.1.181). Catalysed by lipoyl(octanoyl) transferase: BCK_14140.
2. [Glycine cleavage system H]-N6-octanoyl-L-lysine => Dihydrolipoylprotein. [Glycine cleavage system H]-N6-octanoyl-L-lysine + [Fe-S] cluster scaffold protein carrying a [4Fe-4S]2+ cluster + 2 S-Adenosyl-L-methionine + 2 Reduced [2Fe-2S] ferredoxin + 8 H+ <=> Dihydrolipoylprotein + [Fe-S] cluster scaffold protein + 2 Hydrogen sulfide + 4 Fe2+ + 2 L-Methionine + 2 5'-Deoxyadenosine + 2 Oxidized [2Fe-2S] ferredoxin (R12424, EC 2.8.1.8). Catalysed by lipoyl synthase: BCK_10400.
3. Dihydrolipoylprotein => Enzyme N6-(dihydrolipoyl)lysine. Dihydrolipoylprotein + Lipoyl-carrier protein E2 <=> Glycine cleavage system H + Enzyme N6-(dihydrolipoyl)lysine (R12432, EC 2.3.1.204). Catalysed by lipoyl-[GcvH]:protein N-lipoyltransferase: BCK_08425.

Reaction sequence 15
1. L-Glutamate => L-Glutamyl-tRNA(Glu). tRNA(Glu) + L-Glutamate + ATP <=> L-Glutamyl-tRNA(Glu) + Diphosphate + AMP (R05578, EC 6.1.1.24). Catalysed by nondiscriminating glutamyl-tRNA synthetase: gltX (BCK_07440).
2. L-Glutamyl-tRNA(Glu) => (S)-4-Amino-5-oxopentanoate. Reaction R04109 (hemA), as in step 1 of reaction sequence 4.
3. (S)-4-Amino-5-oxopentanoate => 5-Aminolevulinate. Reaction R02272 (BCK_05480, BCK_12890), as in step 2 of reaction sequence 4.
4. 5-Aminolevulinate => Porphobilinogen. Reaction R00036 (BCK_12885), as in step 3 of reaction sequence 4.
5. Porphobilinogen => Hydroxymethylbilane. Reaction R00084 (hemC), as in step 4 of reaction sequence 4.
6. Hydroxymethylbilane => Uroporphyrinogen III. Reaction R03165 (hemD, BCK_23910), as in step 5 of reaction sequence 4.
7. Uroporphyrinogen III => Coproporphyrinogen III. Reaction R03197 (hemE), as in step 6 of reaction sequence 4.
8. Coproporphyrinogen III => Protoporphyrinogen IX. Coproporphyrinogen III + 2 S-Adenosyl-L-methionine <=> Protoporphyrinogen IX + 2 CO2 + 2 L-Methionine + 2 5'-Deoxyadenosine (R06895, EC 1.3.98.3). Catalysed by oxygen-independent coproporphyrinogen III oxidase: BCK_03840, BCK_13595.
9. Protoporphyrinogen IX => Protoporphyrin. Protoporphyrinogen IX + 3 Oxygen <=> Protoporphyrin + 3 Hydrogen peroxide (R03222, EC 1.3.3.4). Catalysed by protoporphyrinogen/coproporphyrinogen III oxidase: BCK_02970, BCK_22830.
10. Protoporphyrin => Heme. Protoporphyrin + Fe2+ <=> Heme + 2 H+ (R00310, EC 4.98.1.1). Catalysed by protoporphyrin/coproporphyrin ferrochelatase: BCK_02600, BCK_02975.

Reaction sequence 16 (genes listed for only part of it)
1. Sulfur-carrier protein => Adenylyl-[sulfur-carrier protein]. Sulfur-carrier protein + ATP <=> Adenylyl-[sulfur-carrier protein] + Diphosphate (R07459, EC 2.7.7.73). Catalysed by sulfur carrier protein ThiS adenylyltransferase: BCK_04470.
2. Adenylyl-[sulfur-carrier protein] => Thiocarboxy-[sulfur-carrier protein]. [Enzyme]-S-sulfanylcysteine + Adenylyl-[sulfur-carrier protein] + Reduced acceptor <=> AMP + Thiocarboxy-[sulfur-carrier protein] + [Enzyme]-cysteine + Acceptor (R07461, EC 2.8.1.4). Catalysed by tRNA uracil 4-sulfurtransferase: BCK_11960.
3. New starting compound: Glycine => Iminoglycine. Glycine + Oxygen <=> Iminoglycine + Hydrogen peroxide (R07463, EC 1.4.3.19). Catalysed by glycine oxidase: BCK_04485.
4. 1-Deoxy-D-xylulose 5-phosphate + Iminoglycine + Thiocarboxy-[sulfur-carrier protein] => 2-[(2R,5Z)-2-Carboxy-4-methylthiazol-5(2H)-ylidene]ethyl phosphate. 1-Deoxy-D-xylulose 5-phosphate + Iminoglycine + Thiocarboxy-[sulfur-carrier protein] <=> 2-[(2R,5Z)-2-Carboxy-4-methylthiazol-5(2H)-ylidene]ethyl phosphate + Sulfur-carrier protein + 2 H2O (R10247, EC 2.8.1.10). Catalysed by thiazole synthase: thiG (BCK_04475).
5. 2-[(2R,5Z)-2-Carboxy-4-methylthiazol-5(2H)-ylidene]ethyl phosphate <=> 2-(2-Carboxy-4-methylthiazol-5-yl)ethyl phosphate (R09977, EC 5.3.99.10). Catalysed by thiazole tautomerase (transcriptional regulator TenI): BCK_04490.
6. New starting compound: Aminoimidazole ribotide => 4-Amino-2-methyl-5-(phosphooxymethyl)pyrimidine. Aminoimidazole ribotide + S-Adenosyl-L-methionine <=> 4-Amino-2-methyl-5-(phosphooxymethyl)pyrimidine + 5'-Deoxyadenosine + L-Methionine + Formate + CO (R03472, EC 4.1.99.17). Catalysed by phosphomethylpyrimidine synthase: BCK_09250.
7. 4-Amino-2-methyl-5-(phosphooxymethyl)pyrimidine => 4-Amino-5-hydroxymethyl-2-methylpyrimidine diphosphate. ATP + 4-Amino-2-methyl-5-(phosphooxymethyl)pyrimidine <=> ADP + 4-Amino-5-hydroxymethyl-2-methylpyrimidine diphosphate (R04509, EC 2.7.4.7). Catalysed by hydroxymethylpyrimidine/phosphomethylpyrimidine kinase: BCK_04465.
8. 4-Amino-5-hydroxymethyl-2-methylpyrimidine diphosphate + 2-(2-Carboxy-4-methylthiazol-5-yl)ethyl phosphate => Thiamin monophosphate. 4-Amino-5-hydroxymethyl-2-methylpyrimidine diphosphate + 2-(2-Carboxy-4-methylthiazol-5-yl)ethyl phosphate <=> Thiamin monophosphate + Diphosphate + CO2 (R10712, EC 2.5.1.3). Catalysed by thiamine-phosphate pyrophosphorylase: thiE (BCK_05955).
9. Thiamin monophosphate => Thiamin diphosphate. Reaction R00617. No gene is listed for this step.

Reaction sequence 17 (genes listed for only part of it)
1. L-Tryptophan => L-Formylkynurenine. L-Tryptophan + Oxygen <=> L-Formylkynurenine (R00678, EC 1.13.11.11). Catalysed by tryptophan 2,3-dioxygenase: BCK_21115.
2. L-Formylkynurenine => L-Kynurenine. L-Formylkynurenine + H2O <=> Formate + L-Kynurenine (R01959, EC 3.5.1.9). Catalysed by arylformamidase: BCK_21110.
3. L-Kynurenine => 3-Hydroxy-L-kynurenine. Reaction R01960. No gene is listed for this step.
4. 3-Hydroxy-L-kynurenine => 3-Hydroxyanthranilate. 3-Hydroxy-L-kynurenine + H2O <=> 3-Hydroxyanthranilate + L-Alanine (R02668, EC 3.7.1.3). Catalysed by kynureninase: BCK_21105.
5. 3-Hydroxyanthranilate => 2-Amino-3-carboxymuconate semialdehyde. 3-Hydroxyanthranilate + Oxygen <=> 2-Amino-3-carboxymuconate semialdehyde (R02665, EC 1.13.11.6). Catalysed by 3-hydroxyanthranilate 3,4-dioxygenase: BCK_24250.
6. 2-Amino-3-carboxymuconate semialdehyde => Quinolinate. Quinolinate + H2O <=> 2-Amino-3-carboxymuconate semialdehyde (R04293). Non-enzymatic.
7. Quinolinate => Nicotinate D-ribonucleotide. Reaction R03348 (BCK_13045), as in step 3 of reaction sequence 8.
8. Nicotinate D-ribonucleotide => Deamino-NAD+. Reaction R03005 (nadD), as in step 4 of reaction sequence 8.
9. Deamino-NAD+ => NAD+. Reaction R00189 (nadE), as in step 5 of reaction sequence 8.

Reaction sequence 18
1. L-Glutamine => Carbamoyl phosphate. 2 ATP + L-Glutamine + HCO3- + H2O <=> 2 ADP + Orthophosphate + L-Glutamate + Carbamoyl phosphate (R00575, EC 6.3.5.5). Catalysed by carbamoyl-phosphate synthase large subunit: carB (BCK_15805); carbamoyl-phosphate synthase small subunit: BCK_15800.
2. Carbamoyl phosphate => N-Carbamoyl-L-aspartate. Carbamoyl phosphate + L-Aspartate <=> Orthophosphate + N-Carbamoyl-L-aspartate (R01397, EC 2.1.3.2). Catalysed by aspartate carbamoyltransferase catalytic subunit: pyrB (BCK_15790).
3. N-Carbamoyl-L-aspartate => (S)-Dihydroorotate. (S)-Dihydroorotate + H2O <=> N-Carbamoyl-L-aspartate (R01993, EC 3.5.2.3). Catalysed by dihydroorotase: BCK_10910, pyrC (BCK_15795).
4. (S)-Dihydroorotate => Orotate. (S)-Dihydroorotate + NAD+ <=> Orotate + H+ + NADH (R01869, EC 1.3.1.14). Catalysed by dihydroorotate dehydrogenase electron transfer subunit: BCK_15810; dihydroorotate dehydrogenase (NAD+) catalytic subunit: BCK_15815.
5. Orotate + 5-Phospho-alpha-D-ribose 1-diphosphate => Orotidine 5'-phosphate. Orotidine 5'-phosphate + Diphosphate <=> Orotate + 5-Phospho-alpha-D-ribose 1-diphosphate (R01870, EC 2.4.2.10). Catalysed by orotate phosphoribosyltransferase: pyrE (BCK_15825).
6. Orotidine 5'-phosphate => UMP. Orotidine 5'-phosphate <=> UMP + CO2 (R00965, EC 4.1.1.23). Catalysed by orotidine-5'-phosphate decarboxylase: BCK_15820.

Reaction sequence 19 (genes listed for only part of it)
1. GTP => (8S)-3',8-Cyclo-7,8-dihydroguanosine 5'-triphosphate. Reaction R09394. No gene is listed for this step.
2. (8S)-3',8-Cyclo-7,8-dihydroguanosine 5'-triphosphate => Precursor Z. (8S)-3',8-Cyclo-7,8-dihydroguanosine 5'-triphosphate + H2O <=> Precursor Z + Diphosphate (R11372, EC 4.6.1.17). Catalysed by cyclic pyranopterin monophosphate synthase: moaC (BCK_11565).
3. Precursor Z => Molybdopterin. Precursor Z + 2 Thiocarboxy-[sulfur-carrier protein] <=> Molybdopterin + 2 Sulfur-carrier protein (R09395, EC 2.8.1.12). Catalysed by molybdopterin synthase catalytic subunit: BCK_11580, BCK_17435, BCK_23950.
4. Molybdopterin => Adenylated molybdopterin. ATP + Molybdopterin <=> Diphosphate + Adenylated molybdopterin (R09726, EC 2.7.7.75). Catalysed by molybdopterin adenylyltransferase: BCK_11340.
5. Adenylated molybdopterin => Molybdoenzyme molybdenum cofactor. Adenylated molybdopterin + Molybdate <=> Molybdoenzyme molybdenum cofactor + AMP + H2O (R09735, EC 2.10.1.1). Catalysed by molybdopterin molybdotransferase: BCK_11570, BCK_17430, BCK_23955.

Further reactions
- 2-Methoxy-6-all-trans-polyprenyl-1,4-benzoquinol => 5-Methoxy-2-methyl-3-(all-trans-polyprenyl)benzene-1,4-diol. S-Adenosyl-L-methionine + 2-Methoxy-6-all-trans-polyprenyl-1,4-benzoquinol <=> S-Adenosyl-L-homocysteine + 5-Methoxy-2-methyl-3-(all-trans-polyprenyl)benzene-1,4-diol (R09737, EC 2.1.1.201). Catalysed by demethylmenaquinone methyltransferase / 2-methoxy-6-polyprenyl-1,4-benzoquinol methylase: ubiE.
- Cob(II)yrinate a,c diamide => Adenosyl cobyrinate a,c diamide. 2 ATP + 2 Cob(II)yrinate a,c diamide + [Reduced NADPH---hemoprotein reductase] <=> 2 Triphosphate + 2 Adenosyl cobyrinate a,c diamide + [Oxidized NADPH---hemoprotein reductase] (R12184, EC 2.5.1.17). Catalysed by cob(I)alamin adenosyltransferase: BCK_00985.
- D-Glucose 1-phosphate => UDP-glucose. UTP + D-Glucose 1-phosphate <=> Diphosphate + UDP-glucose (R00289, EC 2.7.7.9). Catalysed by UTP--glucose-1-phosphate uridylyltransferase: BCK_08995, BCK_10655.
- UDP-glucose => UDP-glucuronate. UDP-glucose + H2O + 2 NAD+ <=> UDP-glucuronate + 2 NADH + 2 H+ (R00286, EC 1.1.1.22). Catalysed by UDPglucose 6-dehydrogenase: BCK_09050, BCK_09390.
- 2-Oxo-3-hydroxy-4-phosphobutanoate <=> O-Phospho-4-hydroxy-L-threonine. O-Phospho-4-hydroxy-L-threonine + 2-Oxoglutarate <=> 2-Oxo-3-hydroxy-4-phosphobutanoate + L-Glutamate (R05085, EC 2.6.1.52). Catalysed by phosphoserine aminotransferase: BCK_18755.
- Thiamin monophosphate => Thiamine. Thiamin monophosphate + H2O <=> Thiamine + Orthophosphate (R02135, EC 3.1.3.1). Catalysed by alkaline phosphatase: BCK_13460, BCK_19900.
- Thiamine => Thiamin diphosphate. ATP + Thiamine <=> AMP + Thiamin diphosphate (R00619, EC 2.7.6.2). Catalysed by thiamine pyrophosphokinase: BCK_15950.
- 3-Aminopropanal => beta-Alanine. 3-Aminopropanal + NAD+ + H2O <=> beta-Alanine + NADH + H+ (R00904, EC 1.2.1.3). Catalysed by aldehyde dehydrogenase (NAD+): BCK_01965, BCK_17490, BCK_20715.
- 8-Amino-7-(carboxyamino)nonanoate => Dethiobiotin. 8-Amino-7-(carboxyamino)nonanoate + ATP <=> Dethiobiotin + ADP + Orthophosphate (R12934, EC 6.3.3.3). Catalysed by dethiobiotin synthetase: bioD.
- [Lipoyl-carrier protein E2]-N6-octanoyl-L-lysine => Enzyme N6-(dihydrolipoyl)lysine. [Lipoyl-carrier protein E2]-N6-octanoyl-L-lysine + [Fe-S] cluster scaffold protein carrying a [4Fe-4S]2+ cluster + 2 S-Adenosyl-L-methionine + 2 Reduced [2Fe-2S] ferredoxin + 8 H+ <=> Enzyme N6-(dihydrolipoyl)lysine + [Fe-S] cluster scaffold protein + 2 Hydrogen sulfide + 4 Fe2+ + 2 L-Methionine + 2 5'-Deoxyadenosine + 2 Oxidized [2Fe-2S] ferredoxin (R12423, EC 2.8.1.8). Catalysed by lipoyl synthase: BCK_10400.
- D-Ribose 5-phosphate + D-Glyceraldehyde 3-phosphate + L-Glutamine => Pyridoxal phosphate. D-Ribose 5-phosphate + D-Glyceraldehyde 3-phosphate + L-Glutamine <=> Pyridoxal phosphate + L-Glutamate + 3 H2O + Orthophosphate (R10089, EC 4.3.3.6). Catalysed by pyridoxal 5'-phosphate synthase pdxS subunit: BCK_07800; pyridoxal 5'-phosphate synthase pdxT subunit: BCK_07795.
- 4-Amino-4-deoxychorismate => 4-Aminobenzoate. 4-Amino-4-deoxychorismate <=> 4-Aminobenzoate + Pyruvate (R05553, EC 4.1.3.38). Catalysed by 4-amino-4-deoxychorismate lyase: BCK_07520.
- Phylloquinone => Phylloquinol. Phylloquinone + NADH + H+ <=> Phylloquinol + NAD+ (R03816, EC 1.6.5.2). Catalysed by NAD(P)H dehydrogenase (quinone): BCK_10480, BCK_18605.
- Heme => Heme O. Heme + H2O + trans,trans-Farnesyl diphosphate <=> Heme O + Diphosphate (R07411, EC 2.5.1.141). Catalysed by heme o synthase: BCK_15510.
- Heme O => Heme A. Heme O + H2O + 2 Acceptor <=> Heme A + 2 Reduced acceptor (R07412, EC 1.17.99.9). Catalysed by heme a synthase: BCK_15505.
- GTP => 7,8-Dihydroneopterin 3'-triphosphate. GTP + H2O <=> 7,8-Dihydroneopterin 3'-triphosphate + Formate (R00424, EC 3.5.4.16). Catalysed by GTP cyclohydrolase IA: folE.
- 7,8-Dihydroneopterin 3'-triphosphate => 6-Pyruvoyltetrahydropterin. 7,8-Dihydroneopterin 3'-triphosphate <=> 6-Pyruvoyltetrahydropterin + Triphosphate (R04286, EC 4.2.3.12). Catalysed by 6-pyruvoyltetrahydropterin/6-carboxytetrahydropterin synthase: BCK_01675.
- 4-Methyl-5-(2-phosphooxyethyl)thiazole + 4-Amino-5-hydroxymethyl-2-methylpyrimidine diphosphate => Thiamin monophosphate. 4-Amino-5-hydroxymethyl-2-methylpyrimidine diphosphate + 4-Methyl-5-(2-phosphooxyethyl)thiazole <=> Diphosphate + Thiamin monophosphate (R03223, EC 2.5.1.3). Catalysed by thiamine-phosphate pyrophosphorylase: thiE.
- Menaquinone => Menaquinol. Menaquinone + H+ + NADH <=> Menaquinol + NAD+ (R02964, EC 1.6.5.2). Catalysed by NAD(P)H dehydrogenase (quinone): BCK_10480, BCK_18605.
- NAD+ => NADP+. ATP + NAD+ <=> ADP + NADP+ (R00104, EC 2.7.1.23). Catalysed by NAD+ kinase: ppnK (BCK_02340), ppnK (BCK_11985).
- Dihydrofolate <=> Folate. Dihydrofolate + NAD+ <=> Folate + NADH + H+ (R02235, EC 1.5.1.3). Catalysed by dihydrofolate reductase: BCK_23635.
- Folate => Tetrahydrofolate. Tetrahydrofolate + 2 NAD+ <=> Folate + 2 NADH + 2 H+ (R00937, EC 1.5.1.3). Catalysed by dihydrofolate reductase: BCK_23635.
- Tetrahydrofolate <=> THF-L-glutamate. ATP + Tetrahydrofolate + L-Glutamate <=> ADP + Orthophosphate + THF-L-glutamate (R00942, EC 6.3.2.17). Catalysed by dihydrofolate synthase / folylpolyglutamate synthase: BCK_12910.
- Folate => Tetrahydrofolate. Tetrahydrofolate + 2 NADP+ <=> Folate + 2 NADPH + 2 H+ (R00940, EC 1.5.1.3). Catalysed by dihydrofolate reductase: BCK_23635.
- Dihydrofolate <=> Folate. Dihydrofolate + NADP+ <=> Folate + NADPH + H+ (R02236, EC 1.5.1.3). Catalysed by dihydrofolate reductase: BCK_23635.
- UDP-glucuronate <=> UDP-D-galacturonate (R01385, EC 5.1.3.6). Catalysed by UDP-glucuronate 4-epimerase: BCK_09055.
- Thiamine => 5-(2-Hydroxyethyl)-4-methylthiazole + 4-Amino-5-hydroxymethyl-2-methylpyrimidine. Thiamine + H2O <=> 4-Amino-5-hydroxymethyl-2-methylpyrimidine + 5-(2-Hydroxyethyl)-4-methylthiazole + H+ (R02133, EC 3.5.99.2). Catalysed by thiaminase (transcriptional activator TenA): BCK_04510.
- 4-Amino-5-hydroxymethyl-2-methylpyrimidine => 4-Amino-2-methyl-5-(phosphooxymethyl)pyrimidine. ATP + 4-Amino-5-hydroxymethyl-2-methylpyrimidine <=> ADP + 4-Amino-2-methyl-5-(phosphooxymethyl)pyrimidine (R03471, EC 2.7.1.49). Catalysed by hydroxymethylpyrimidine/phosphomethylpyrimidine kinase: BCK_04465.
- 5-(2-Hydroxyethyl)-4-methylthiazole => 4-Methyl-5-(2-phosphooxyethyl)thiazole. ATP + 5-(2-Hydroxyethyl)-4-methylthiazole <=> ADP + 4-Methyl-5-(2-phosphooxyethyl)thiazole (R04448, EC 2.7.1.50). Catalysed by hydroxyethylthiazole kinase: BCK_05960.
- Enzyme N6-(dihydrolipoyl)lysine <=> Enzyme N6-(lipoyl)lysine. Enzyme N6-(dihydrolipoyl)lysine + NAD+ <=> Enzyme N6-(lipoyl)lysine + NADH + H+ (R07618, EC 1.8.1.4). Catalysed by dihydrolipoyl dehydrogenase: BCK_14365, BCK_15385, acoL (BCK_21035).
- Pyridoxal <=> Pyridoxal phosphate. ATP + Pyridoxal <=> ADP + Pyridoxal phosphate (R00174, EC 2.7.1.35). Catalysed by pyridoxine kinase: BCK_08290.
- L-Methionine => S-Adenosyl-L-methionine. Orthophosphate + Diphosphate + S-Adenosyl-L-methionine <=> ATP + L-Methionine + H2O (R00177, EC 2.5.1.6). Catalysed by S-adenosylmethionine synthetase: BCK_11330.
- Nicotinate => Nicotinate D-ribonucleotide. Nicotinate D-ribonucleotide + Diphosphate + ADP + Orthophosphate <=> Nicotinate + 5-Phospho-alpha-D-ribose 1-diphosphate + ATP + H2O + H+ (R01724, EC 6.3.4.21). Catalysed by nicotinate phosphoribosyltransferase: BCK_05155, BCK_11735.
- Cob(I)alamin => Cobamide coenzyme. ATP + Cob(I)alamin <=> Triphosphate + Cobamide coenzyme (R01492, EC 2.5.1.17). Catalysed by cob(I)alamin adenosyltransferase: BCK_00985.
- Pyridoxine <=> Pyridoxine phosphate. ATP + Pyridoxine <=> ADP + Pyridoxine phosphate (R01909, EC 2.7.1.35). Catalysed by pyridoxine kinase: BCK_08290.
- 3-(4-Hydroxyphenyl)pyruvate => Homogentisate. 3-(4-Hydroxyphenyl)pyruvate + Oxygen <=> Homogentisate + CO2 (R02521, EC 1.13.11.27). Catalysed by 4-hydroxyphenylpyruvate dioxygenase: BCK_06715.
- L-Cysteine => [Enzyme]-S-sulfanylcysteine. [Enzyme]-cysteine + L-Cysteine <=> [Enzyme]-S-sulfanylcysteine + L-Alanine (R07460, EC 2.8.1.7). Catalysed by cysteine desulfurase: BCK_11955, BCK_13035, BCK_13210.
- Octanoic acid => [Lipoyl-carrier protein E2]-N6-octanoyl-L-lysine. ATP + Octanoic acid + Lipoyl-carrier protein E2 <=> [Lipoyl-carrier protein E2]-N6-octanoyl-L-lysine + AMP + Diphosphate (R12429, EC 6.3.1.20). Catalysed by lipoate---protein ligase: BCK_02880.
- 7,8-Dihydrobiopterin => Tetrahydrobiopterin. Tetrahydrobiopterin + NADP+ <=> 7,8-Dihydrobiopterin + NADPH + H+ (R11765, EC 1.5.1.3). Catalysed by dihydrofolate reductase: BCK_23635.
- THF-polyglutamate <=> THF-polyglutamate. ATP + THF-polyglutamate(n) + L-Glutamate <=> ADP + Orthophosphate + THF-polyglutamate(n+1) (R04241, EC 6.3.2.17). Catalysed by dihydrofolate synthase / folylpolyglutamate synthase: BCK_12910.

This pathway is Biosynthesis of cofactors - Bacillus cereus FRI-35.
KEGG pathway bcer01240

Modules complete in this genome
- Riboflavin biosynthesis, plants and bacteria, GTP => riboflavin/FMN/FAD (M00125)
- Tetrahydrofolate biosynthesis, GTP => THF (M00126)
- Adenine ribonucleotide biosynthesis, IMP => ADP,ATP (M00049)
- Pyrimidine ribonucleotide biosynthesis, UMP => UDP/UTP,CDP/CTP (M00052)
- C1-unit interconversion, prokaryotes (M00140)
- NAD biosynthesis, aspartate => quinolinate => NAD (M00115)
- Menaquinone biosynthesis, chorismate (+ polyprenyl-PP) => menaquinol (M00116)
- Pantothenate biosynthesis, valine/L-aspartate => pantothenate (M00119)
- Coenzyme A biosynthesis, pantothenate => CoA (M00120)
- Biotin biosynthesis, pimeloyl-ACP/CoA => biotin (M00123)
- Pimeloyl-ACP biosynthesis, BioC-BioH pathway, malonyl-ACP => pimeloyl-ACP (M00572)
- Siroheme biosynthesis, glutamyl-tRNA => siroheme (M00846)
- Lipoic acid biosynthesis, animals and bacteria, octanoyl-ACP => dihydrolipoyl-H => dihydrolipoyl-E2 (M00883)
- Heme biosynthesis, bacteria, glutamyl-tRNA => coproporphyrin III => heme (M00926)
- Pyridoxal phosphate biosynthesis, R5P + glyceraldehyde-3P + glutamine => pyridoxal-P (M00916)
